Cardiolipin Biosynthesis CL(18:1(9Z)/18:4(6Z,9Z,12Z,15Z)/20:3(11Z,14Z,17Z)/22:5(4Z,7Z,10Z,13Z,16Z)) (PW298134)

Organism: Mus musculus
Category: Metabolic
Propagated by homology from PW216761

Reactions among these elements
1. Dihydroxyacetone phosphate + NADH => Glycerol 3-phosphate + NAD; catalysed by Glycerol-3-phosphate dehydrogenase [NAD(+)], cytoplasmic (Gpd1)
2. Oleoyl-CoA + Glycerol 3-phosphate => Coenzyme A + LysoPA(18:1(9Z)/0:0); catalysed by Glycerol-3-phosphate acyltransferase (Gpam), glycerol-3-phosphate acyltransferase
3. LysoPA(18:1(9Z)/0:0) + Stearidonoyl-CoA => Coenzyme A + PA(18:1(9Z)/18:4(6Z,9Z,12Z,15Z)); catalysed by 1-Acyl-sn-glycerol-3-phosphate acyltransferase epsilon

Proteins
Glycerol-3-phosphate dehydrogenase [NAD(+)], cytoplasmic (Gpd1, P13707); Glycerol-3-phosphate dehydrogenase [NAD(+)], cytoplasmic (Gpd1, Q5DTS5); 1-Acyl-sn-glycerol-3-phosphate acyltransferase epsilon (Agpat5, Q9D1E8); 1-acyl-sn-glycerol-3-phosphate acyltransferase epsilon (Agpat5, Q8CGN6); Phosphatidate cytidylyltransferase 2 (Cds2, Q99L43); Phosphatidate cytidylyltransferase 2 (Cds2, Q6NSU1); CDP-diacylglycerol--glycerol-3-phosphate 3-phosphatidyltransferase, mitochondrial (Pgs1, Q8BHF7); CDP-diacylglycerol--glycerol-3-phosphate 3-phosphatidyltransferase, mitochondrial (Pgs1, Q8R4R7); Phosphatidylglycerophosphatase and protein-tyrosine phosphatase 1 (Ptpmt1, Q66GT5); Phosphatidylglycerophosphatase and protein-tyrosine phosphatase 1 (Ptpmt1, Q9D622); Glycerol-3-phosphate acyltransferase; Cardiolipin synthase

Genes in the diagram
Gpam, Crls1

Metabolites
Coenzyme A; Cytidine monophosphate; Cytidine triphosphate; Dihydroxyacetone phosphate; Glycerol 3-phosphate; Hydrogen Ion; LysoPA(18:1(9Z)/0:0); NAD; NADH; Oleoyl-CoA; PA(18:1(9Z)/18:4(6Z,9Z,12Z,15Z)); PG(16:0/16:0); Phosphate; Pyrophosphate; Stearidonoyl-CoA; Water

Summary
Cardiolipin (CL) is an important component of the inner mitochondrial membrane where it constitutes about 20% of the total lipid composition. It is essential for the optimal function of numerous enzymes that are involved in mitochondrial energy metabolism (Wikipedia). Cardiolipin biosynthesis occurs mainly in the mitochondria, but there also exists an alternative synthesis route for CDP-diacylglycerol that takes place in the endoplasmic reticulum. This second route may supplement this pathway. All membrane-localized enzymes are coloured dark green in the image. First, dihydroxyacetone phosphate (or glycerone phosphate) from glycolysis is used by the cytosolic enzyme glycerol-3-phosphate dehydrogenase [NAD(+)] to synthesize sn-glycerol 3-phosphate. Second, the mitochondrial outer membrane enzyme glycerol-3-phosphate acyltransferase esterifies an acyl-group to the sn-1 position of sn-glycerol 3-phosphate to form 1-acyl-sn-glycerol 3-phosphate (lysophosphatidic acid or LPA). Third, the enzyme 1-acyl-sn-glycerol-3-phosphate acyltransferase converts LPA into phosphatidic acid (PA or 1,2-diacyl-sn-glycerol 3-phosphate) by esterifying an acyl-group to the sn-2 position of the glycerol backbone. PA is then transferred to the inner mitochondrial membrane to continue cardiolipin synthesis. Fourth, magnesium-dependent phosphatidate cytidylyltransferase catalyzes the conversion of PA into CDP-diacylglycerol. Fifth, CDP-diacylglycerol--glycerol-3-phosphate 3-phosphatidyltransferase synthesizes phosphatidylglycerophosphate (PGP). Sixth, phosphatidylglycerophosphatase and protein-tyrosine phosphatase dephosphorylates PGP to form phosphatidylglycerol (PG). Last, cardiolipin synthase catalyzes the synthesis of cardiolipin by transferring a phosphatidyl group from a second CDP-diacylglycerol to PG. It requires a divalent metal cation cofactor.